Cardiolipin Biosynthesis CL(14:0/i-14:0/a-17:0/18:0) (PW204820)

Organism: Homo sapiens
Category: Metabolic

Summary
Cardiolipin (CL) is an important component of the inner mitochondrial membrane where it constitutes about 20% of the total lipid composition. It is essential for the optimal function of numerous enzymes that are involved in mitochondrial energy metabolism (Wikipedia). Cardiolipin biosynthesis occurs mainly in the mitochondria, but there also exists an alternative synthesis route for CDP-diacylglycerol that takes place in the endoplasmic reticulum. This second route may supplement this pathway. All membrane-localized enzymes are coloured dark green in the image. First, dihydroxyacetone phosphate (or glycerone phosphate) from glycolysis is used by the cytosolic enzyme glycerol-3-phosphate dehydrogenase [NAD(+)] to synthesize sn-glycerol 3-phosphate. Second, the mitochondrial outer membrane enzyme glycerol-3-phosphate acyltransferase esterifies an acyl-group to the sn-1 position of sn-glycerol 3-phosphate to form 1-acyl-sn-glycerol 3-phosphate (lysophosphatidic acid or LPA). Third, the enzyme 1-acyl-sn-glycerol-3-phosphate acyltransferase converts LPA into phosphatidic acid (PA or 1,2-diacyl-sn-glycerol 3-phosphate) by esterifying an acyl-group to the sn-2 position of the glycerol backbone. PA is then transferred to the inner mitochondrial membrane to continue cardiolipin synthesis. Fourth, magnesium-dependent phosphatidate cytidylyltransferase catalyzes the conversion of PA into CDP-diacylglycerol. Fifth, CDP-diacylglycerol--glycerol-3-phosphate 3-phosphatidyltransferase synthesizes phosphatidylglycerophosphate (PGP). Sixth, phosphatidylglycerophosphatase and protein-tyrosine phosphatase dephosphorylates PGP to form phosphatidylglycerol (PG). Last, cardiolipin synthase catalyzes the synthesis of cardiolipin by transferring a phosphatidyl group from a second CDP-diacylglycerol to PG. It requires a divalent metal cation cofactor.

References
PMID 16678169, PMID 21173190, PMID 22409430, PMID 18238778